One subsystem of Path2Models BMID000000140288, a genome-scale metabolic model of Mesorhizobium sp. (strain BNC1): 10 reactions and 24 genes.
The model assigns no subsystems; reactions are grouped by the KEGG pathway of their KEGG reaction, so a group may be only a fragment of its pathway. Arrows are two-way because the pipeline did not curate directions.

reaction | equation | compartment | EC | gene rule | PMID
4-Maleylacetoacetate cis-trans-isomerase | 4-maleylacetoacetate ⇌ 4-fumarylacetoacetate(2-) | intracellular | 5.2.1.2 | Meso_0055 or MetaCyc_GI09_55_MONOMER or MetaCyc_GI09_3625_MONOMER | -
4-fumarylacetoacetate fumarylhydrolase | H2O + 4-fumarylacetoacetate(2-) ⇌ H(+) + acetoacetate + fumarate(2-) | intracellular | 3.7.1.2 | Meso_2887 or MetaCyc_GI09_54_MONOMER or MetaCyc_GI09_2543_MONOMER or MetaCyc_GI09_2935_MONOMER or MetaCyc_GI09_2949_MONOMER or MetaCyc_GI09_2986_MONOMER or MetaCyc_GI09_3336_MONOMER or MetaCyc_GI09_3607_MONOMER or MetaCyc_GI09_3624_MONOMER | -
Homogentisate:oxygen 1,2-oxidoreductase (decyclizing) | H(+) + 4-maleylacetoacetate ⇌ homogentisate + dioxygen | intracellular | 1.13.11.5 | Meso_2456 or MetaCyc_GI09_2494_MONOMER | -
R05404 | H(+) + 2-Hydroxy-6-oxoocta-2,4,7-trienoate ⇌ dioxygen + 3-Vinylcatechol | intracellular | 1.13.11.2 | Meso_2506 | -
2-phenylacetamide amidohydrolase | H(+) + H2O + 2-phenylacetamide ⇌ H(+) + NH4(+) + phenylacetate | intracellular | 3.5.1.4 | Meso_2296 | -
phenylacetonitrile aminohydrolase | 2 H2O + phenylacetonitrile ⇌ NH4(+) + phenylacetate | intracellular | 3.5.5.1 | Meso_0079 | -
R05551 | H2O + acrylamide ⇌ acrylate + NH4(+) | intracellular | 3.5.1.4, 3.5.1.49 | Meso_2296 or MetaCyc_GI09_348_MONOMER or MetaCyc_GI09_2334_MONOMER or MetaCyc_GI09_2417_MONOMER or MetaCyc_GI09_2761_MONOMER | -
R05509 | acetate + acryloyl-CoA(4-) ⇌ acrylate + acetyl-CoA(4-) | intracellular | 2.8.3.12 | Meso_2823 or Meso_2824 or Meso_2969 | -
Acrylonitrile aminohydrolase | H(+) + 2 H2O + acrylonitrile ⇌ H(+) + acrylate + NH4(+) | intracellular | 3.5.5.1, 3.5.5.5, 3.5.5.7 | - | -
acrylamide hydro-lyase | H2O + acrylonitrile ⇌ acrylamide | intracellular | 4.2.1.66, 4.2.1.84 | - | -

Subsystem: Styrene degradation